Escherichia coli 042 (maitevs/proyecto_redes): Fatty acid synthesis
Organism: Escherichia coli 042
82 reactions and 11 genes.
The model file names no subsystems; reactions are grouped by the subsystem or pathway that their identifiers have in BiGG, VMH, KEGG or MetaCyc, so a group may be only a fragment of its pathway.

reaction | equation | compartment | EC | gene rule | PMID
Fatty-Acid- Coenzyme A Ligase (Tetradecanoate) | ATP-energy + CoA + Tetradecanoate (n-C14:0) -> AMP + Diphosphate + Tetradecanoyl-CoA (n-C14:0CoA) | cytosol | - | EC042_RS10460 or WP_001295492.1 | -
C160 Fatty Acid Activation | ATP-energy + CoA + Hexadecanoate (n-C16:0) -> AMP + Palmityl-CoA + Diphosphate | cytosol | - | EC042_RS10460 or WP_001295492.1 | -
C180 Fatty Acid Activation | ATP-energy + CoA + Octadecanoate (n-C18:0) -> AMP + Diphosphate + Stearoyl-CoA (n-C18:0CoA) | cytosol | - | WP_001295492.1 or EC042_RS10460 | -
C181 Fatty Acid Activation | ATP-energy + CoA + Octadecenoate (N-C18:1) -> AMP + Octadecenoyl-CoA (n-C18:1CoA) + Diphosphate | cytosol | - | EC042_RS10460 or WP_001295492.1 | -
Palmitoyl Coenzyme A Hydrolase | Docosanoyl-CoA + H2O <-> CoA + Behenate + H+ | cytosol | - | EC042_RS12785 or WP_000419036.1 or EC042_RS02065 | -
Palmitoyl Coenzyme A Hydrolase | H2O + Tetracosanoyl-CoA (n-C24:0CoA) <-> CoA + H+ + Lignocerate | cytosol | - | EC042_RS12785 or WP_000419036.1 or EC042_RS02065 | -
RE3237 | H2O + Nervonyl coenzyme A <-> CoA + H+ + Nervonate | cytosol | - | WP_000419036.1 or EC042_RS12785 or EC042_RS02065 | -
RE3238 | 11Z-eicosenoyl-CoA + H2O <-> Gondoate (11Z-icosenoate) + CoA + H+ | cytosol | - | WP_000419036.1 or EC042_RS12785 or EC042_RS02065 | -
RE3239 | Docosenoyl Coenzyme A + H2O <-> CoA + 13-docosenoate + H+ | cytosol | - | WP_000419036.1 or EC042_RS12785 or EC042_RS02065 | -
10-methyl-trans-undec-2-enoyl-ACPNAD+ oxidoreductase (A-specific) | 10-methyl-trans-undec-2-enoyl-ACP + H+ + NADH -> 10-methyl-undecanoyl-ACP + NAD+ | cytosol | - | EC042_RS07470 | -
10-methyl-undecanoyl-ACPmalonyl-[acyl-carrier-protein] C-acyltransferase (decarboxylating) | 10-methyl-undecanoyl-ACP + H+ + Malonyl-[acyl-carrier protein] -> 12-methyl-3-oxo-tridecanoyl-ACP + Acyl carrier protein + CO2 | cytosol | - | EC042_RS06135 and EC042_RS06115 | -
12-methyl-3-oxo-tridecanoyl-ACPNADP+ oxidoreductase | 12-methyl-3-oxo-tridecanoyl-ACP + H+ + NADPH <-> 12-methyl-3-hydroxy-tridecanoyl-ACP + NADP+ | cytosol | - | EC042_RS06125 | -
12-methyl-trans-tridec-2-enoyl-ACPNAD+ oxidoreductase (A-specific) | 12-methyl-trans-tridec-2-enoyl-ACP + H+ + NADH -> 12-methyl-tridecanoyl-ACP + NAD+ | cytosol | - | EC042_RS07470 | -
12-methyl-tridecanoyl-ACPmalonyl-[acyl-carrier-protein] C-acyltransferase (decarboxylating) | 12-methyl-tridecanoyl-ACP + H+ + Malonyl-[acyl-carrier protein] -> 14-methyl-3-oxo-pentadecanoyl-ACP + Acyl carrier protein + CO2 | cytosol | - | EC042_RS06115 and EC042_RS06135 | -
14-methyl-3-oxo-pentadecanoyl-ACPNADP+ oxidoreductase | 14-methyl-3-oxo-pentadecanoyl-ACP + H+ + NADPH <-> 14-methyl-3-hydroxy-pentadecanoyl-ACP + NADP+ | cytosol | - | EC042_RS06125 | -
14-methyl-trans-pentadec-2-enoyl-ACPNAD+ oxidoreductase (A-specific) | 14-methyl-trans-pentadec-2-enoyl-ACP + H+ + NADH -> 14-methyl-pentadecanoyl-ACP + NAD+ | cytosol | - | EC042_RS07470 | -
4-methyl-trans-pent-2-enoyl-ACPNAD+ oxidoreductase (A-specific) | 4-methyl-trans-pent-2-enoyl-ACP + H+ + NADH -> 4-methyl-pentanoyl-ACP + NAD+ | cytosol | - | EC042_RS07470 | -
4-methyl-pentanoyl-ACPmalonyl-[acyl-carrier-protein] C-acyltransferase (decarboxylating) | 4-methyl-pentanoyl-ACP + H+ + Malonyl-[acyl-carrier protein] -> 6-methyl-3-oxo-heptanoyl-ACP + Acyl carrier protein + CO2 | cytosol | - | EC042_RS06115 and EC042_RS06135 | -
6-methyl-3-oxo-heptanoyl-ACPNADP+ oxidoreductase | 6-methyl-3-oxo-heptanoyl-ACP + H+ + NADPH <-> 6-methyl-3-hydroxy-heptanoyl-ACP + NADP+ | cytosol | - | EC042_RS06125 | -
6-methyl-trans-hept-2-enoyl-ACPNAD+ oxidoreductase (A-specific) | 6-methyl-trans-hept-2-enoyl-ACP + H+ + NADH -> 6-methyl-heptanoyl-ACP + NAD+ | cytosol | - | EC042_RS07470 | -
6-methyl-heptanoyl-ACPmalonyl-[acyl-carrier-protein] C-acyltransferase (decarboxylating) | 6-methyl-heptanoyl-ACP + H+ + Malonyl-[acyl-carrier protein] -> 8-methyl-3-oxo-nonanoyl-ACP + Acyl carrier protein + CO2 | cytosol | - | EC042_RS06115 and EC042_RS06135 | -
8-methyl-3-oxo-nonanoyl-ACPNADP+ oxidoreductase | 8-methyl-3-oxo-nonanoyl-ACP + H+ + NADPH <-> 8-methyl-3-hydroxy-nonanoyl-ACP + NADP+ | cytosol | - | EC042_RS06125 | -
8-methyl-trans-non-2-enoyl-ACPNAD+ oxidoreductase (A-specific) | 8-methyl-trans-non-2-enoyl-ACP + H+ + NADH -> 8-methyl-nonanoyl-ACP + NAD+ | cytosol | - | EC042_RS07470 | -
8-methyl-nonanoyl-ACPmalonyl-[acyl-carrier-protein] C-acyltransferase (decarboxylating) | 8-methyl-nonanoyl-ACP + H+ + Malonyl-[acyl-carrier protein] -> 10-methyl-3-oxo-undecanoyl-ACP + Acyl carrier protein + CO2 | cytosol | - | EC042_RS06135 and EC042_RS06115 | -
10-methyl-3-oxo-undecanoyl-ACPNADP+ oxidoreductase | 10-methyl-3-oxo-undecanoyl-ACP + H+ + NADPH <-> 10-methyl-3-hydroxy-undecanoyl-ACP + NADP+ | cytosol | - | EC042_RS06125 | -
2-methylpropionyl-ACPmalonyl-[acyl-carrier-protein] C-acyltransferase (decarboxylating) | 2-methylpropionyl-ACP,isobutyryl-ACP + H+ + Malonyl-[acyl-carrier protein] -> 4-methyl-3-oxo-pentanoyl-ACP + Acyl carrier protein + CO2 | cytosol | - | EC042_RS06115 and EC042_RS06135 | -
4-methyl-3-oxo-pentanoyl-ACPNADP+ oxidoreductase | 4-methyl-3-oxo-pentanoyl-ACP + H+ + NADPH <-> 4-methyl-3-hydroxy-pentanoyl-ACP + NADP+ | cytosol | - | EC042_RS06125 | -
3-methylbutanoyl-ACPmalonyl-[acyl-carrier-protein] C-acyltransferase (decarboxylating) | 3-methylbutanoyl-ACP,isovaleryl-ACP + H+ + Malonyl-[acyl-carrier protein] -> 5-methyl-3-oxo-hexanoyl-ACP + Acyl carrier protein + CO2 | cytosol | - | EC042_RS06115 and EC042_RS06135 | -
5-methyl-3-oxo-hexanoyl-ACPNADP+ oxidoreductase | 5-methyl-3-oxo-hexanoyl-ACP + H+ + NADPH <-> 5-methyl-3-hydroxy-hexanoyl-ACP + NADP+ | cytosol | - | EC042_RS06125 | -
5-methyl-3-hydroxy-hexanoyl-ACP hydro-lyase | 5-methyl-3-hydroxy-hexanoyl-ACP -> 5-methyl-trans-hex-2-enoyl-ACP + H2O | cytosol | - | - | -
5-methyl-trans-hex-2-enoyl-ACPNAD+ oxidoreductase (A-specific) | 5-methyl-trans-hex-2-enoyl-ACP + H+ + NADH -> 5-methyl-hexanoyl-ACP + NAD+ | cytosol | - | EC042_RS07470 | -
5-methyl-hexanoyl-ACPmalonyl-[acyl-carrier-protein] C-acyltransferase (decarboxylating) | 5-methyl-hexanoyl-ACP + H+ + Malonyl-[acyl-carrier protein] -> 7-methyl-3-oxo-octanoyl-ACP + Acyl carrier protein + CO2 | cytosol | - | EC042_RS06135 and EC042_RS06115 | -
7-methyl-3-oxo-octanoyl-ACPNADP+ oxidoreductase | 7-methyl-3-oxo-octanoyl-ACP + H+ + NADPH <-> 7-methyl-3-hydroxy-octanoyl-ACP + NADP+ | cytosol | - | EC042_RS06125 | -
7-methyl-3-hydroxy-octanoyl-ACP hydro-lyase | 7-methyl-3-hydroxy-octanoyl-ACP -> 7-methyl-trans-oct-2-enoyl-ACP + H2O | cytosol | - | - | -
7-methyl-trans-oct-2-enoyl-ACPNAD+ oxidoreductase (A-specific) | 7-methyl-trans-oct-2-enoyl-ACP + H+ + NADH -> 7-methyl-octanoyl-ACP + NAD+ | cytosol | - | EC042_RS07470 | -
7-methyl-octanoyl-ACPmalonyl-[acyl-carrier-protein] C-acyltransferase (decarboxylating) | 7-methyl-octanoyl-ACP + H+ + Malonyl-[acyl-carrier protein] -> 9-methyl-3-oxo-decanoyl-ACP + Acyl carrier protein + CO2 | cytosol | - | EC042_RS06135 and EC042_RS06115 | -
9-methyl-3-oxo-decanoyl-ACPNADP+ oxidoreductase | 9-methyl-3-oxo-decanoyl-ACP + H+ + NADPH <-> 9-methyl-3-hydroxy-decanoyl-ACP + NADP+ | cytosol | - | EC042_RS06125 | -
9-methyl-3-hydroxy-decanoyl-ACP hydro-lyase | 9-methyl-3-hydroxy-decanoyl-ACP -> 9-methyl-trans-dec-2-enoyl-ACP + H2O | cytosol | - | - | -
9-methyl-trans-dec-2-enoyl-ACPNAD+ oxidoreductase (A-specific) | 9-methyl-trans-dec-2-enoyl-ACP + H+ + NADH -> 9-methyl-decanoyl-ACP + NAD+ | cytosol | - | EC042_RS07470 | -
9-methyl-decanoyl-ACPmalonyl-[acyl-carrier-protein] C-acyltransferase (decarboxylating) | 9-methyl-decanoyl-ACP + H+ + Malonyl-[acyl-carrier protein] -> 11-methyl-3-oxo-dodecanoyl-ACP + Acyl carrier protein + CO2 | cytosol | - | EC042_RS06135 and EC042_RS06115 | -
11-methyl-3-oxo-dodecanoyl-ACPNADP+ oxidoreductase | 11-methyl-3-oxo-dodecanoyl-ACP + H+ + NADPH <-> 11-methyl-3-hydroxy-dodecanoyl-ACP + NADP+ | cytosol | - | EC042_RS06125 | -
11-methyl-3-hydroxy-dodecanoyl-ACP hydro-lyase | 11-methyl-3-hydroxy-dodecanoyl-ACP -> 11-methyl-trans-dodec-2-enoyl-ACP + H2O | cytosol | - | - | -
11-methyl-trans-dodec-2-enoyl-ACPNAD+ oxidoreductase (A-specific) | 11-methyl-trans-dodec-2-enoyl-ACP + H+ + NADH -> 11-methyl-dodecanoyl-ACP + NAD+ | cytosol | - | EC042_RS07470 | -
11-methyl-dodecanoyl-ACPmalonyl-[acyl-carrier-protein] C-acyltransferase (decarboxylating) | 11-methyl-dodecanoyl-ACP + H+ + Malonyl-[acyl-carrier protein] -> 13-methyl-3-oxo-tetra-decanoyl-ACP + Acyl carrier protein + CO2 | cytosol | - | EC042_RS06115 and EC042_RS06135 | -
13-methyl-3-oxo-tetra-decanoyl-ACPNADP+ oxidoreductase | 13-methyl-3-oxo-tetra-decanoyl-ACP + H+ + NADPH <-> 13-methyl-3-hydroxy-tetra-decanoyl-ACP + NADP+ | cytosol | - | EC042_RS06125 | -
13-methyl-3-hydroxy-tetra-decanoyl-ACP hydro-lyase | 13-methyl-3-hydroxy-tetra-decanoyl-ACP -> 13-methyl-trans-tetra-dec-2-enoyl-ACP + H2O | cytosol | - | - | -
13-methyl-trans-tetra-dec-2-enoyl-ACPNAD+ oxidoreductase (A-specific) | 13-methyl-trans-tetra-dec-2-enoyl-ACP + H+ + NADH -> 13-methyl-tetra-decanoyl-ACP + NAD+ | cytosol | - | EC042_RS07470 | -
13-methyl-tetra-decanoyl-ACPmalonyl-[acyl-carrier-protein] C-acyltransferase (decarboxylating) | 13-methyl-tetra-decanoyl-ACP + H+ + Malonyl-[acyl-carrier protein] -> 15-methyl-3-oxo-hexa-decanoyl-ACP + Acyl carrier protein + CO2 | cytosol | - | EC042_RS06115 and EC042_RS06135 | -
15-methyl-3-oxo-hexa-decanoyl-ACPNADP+ oxidoreductase | 15-methyl-3-oxo-hexa-decanoyl-ACP + H+ + NADPH <-> 15-methyl-3-hydroxy-hexa-decanoyl-ACP + NADP+ | cytosol | - | EC042_RS06125 | -
15-methyl-3-hydroxy-hexa-decanoyl-ACP hydro-lyase | 15-methyl-3-hydroxy-hexa-decanoyl-ACP -> 15-methyl-trans-hexa-dec-2-enoyl-ACP + H2O | cytosol | - | - | -
15-methyl-trans-hexa-dec-2-enoyl-ACPNAD+ oxidoreductase (A-specific) | 15-methyl-trans-hexa-dec-2-enoyl-ACP + H+ + NADH -> 15-methyl-hexa-decanoyl-ACP + NAD+ | cytosol | - | EC042_RS07470 | -
4-methyl-3-oxo-hexanoyl-ACPmalonyl-[acyl-carrier-protein] C-acyltransferase (decarboxylating) | 2-methylbutanoyl-ACP,2-methylbutyryl-ACP + H+ + Malonyl-[acyl-carrier protein] -> 4-methyl-3-oxo-hexanoyl-ACP + Acyl carrier protein + CO2 | cytosol | - | EC042_RS06115 and EC042_RS06135 | -
4-methyl-3-oxo-hexanoyl-ACPNADP+ oxidoreductase | 4-methyl-3-oxo-hexanoyl-ACP + H+ + NADPH <-> 4-methyl-3-hydroxy-hexanoyl-ACP + NADP+ | cytosol | - | EC042_RS06125 | -
4-methyl-3-hydroxy-hexanoyl-ACP hydro-lyase | 4-methyl-3-hydroxy-hexanoyl-ACP -> 4-methyl-trans-hex-2-enoyl-ACP + H2O | cytosol | - | - | -
4-methyl-trans-hex-2-enoyl-ACPNAD+ oxidoreductase (A-specific) | 4-methyl-trans-hex-2-enoyl-ACP + H+ + NADH -> 4-methyl-hexanoyl-ACP + NAD+ | cytosol | - | EC042_RS07470 | -
4-methyl-hexanoyl-ACPmalonyl-[acyl-carrier-protein] C-acyltransferase (decarboxylating) | 4-methyl-hexanoyl-ACP + H+ + Malonyl-[acyl-carrier protein] -> 6-methyl-3-oxo-octanoyl-ACP + Acyl carrier protein + CO2 | cytosol | - | EC042_RS06135 and EC042_RS06115 | -
6-methyl-3-oxo-octanoyl-ACPNADP+ oxidoreductase | 6-methyl-3-oxo-octanoyl-ACP + H+ + NADPH <-> 6-methyl-3-hydroxy-octanoyl-ACP + NADP+ | cytosol | - | EC042_RS06125 | -
6-methyl-3-hydroxy-octanoyl-ACP hydro-lyase | 6-methyl-3-hydroxy-octanoyl-ACP -> 6-methyl-trans-oct-2-enoyl-ACP + H2O | cytosol | - | - | -
6-methyl-trans-oct-2-enoyl-ACPNAD+ oxidoreductase (A-specific) | 6-methyl-trans-oct-2-enoyl-ACP + H+ + NADH -> 6-methyl-octanoyl-ACP + NAD+ | cytosol | - | EC042_RS07470 | -
6-methyl-octanoyl-ACPmalonyl-[acyl-carrier-protein] C-acyltransferase (decarboxylating) | 6-methyl-octanoyl-ACP + H+ + Malonyl-[acyl-carrier protein] -> 8-methyl-3-oxo-decanoyl-ACP + Acyl carrier protein + CO2 | cytosol | - | EC042_RS06135 and EC042_RS06115 | -
8-methyl-3-oxo-decanoyl-ACPNADP+ oxidoreductase | 8-methyl-3-oxo-decanoyl-ACP + H+ + NADPH <-> 8-methyl-3-hydroxy-decanoyl-ACP + NADP+ | cytosol | - | EC042_RS06125 | -
8-methyl-3-hydroxy-decanoyl-ACP hydro-lyase | 8-methyl-3-hydroxy-decanoyl-ACP -> 8-methyl-trans-dec-2-enoyl-ACP + H2O | cytosol | - | - | -
8-methyl-trans-dec-2-enoyl-ACPNAD+ oxidoreductase (A-specific) | 8-methyl-trans-dec-2-enoyl-ACP + H+ + NADH -> 8-methyl-decanoyl-ACP + NAD+ | cytosol | - | EC042_RS07470 | -
8-methyl-decanoyl-ACPmalonyl-[acyl-carrier-protein] C-acyltransferase (decarboxylating) | 8-methyl-decanoyl-ACP + H+ + Malonyl-[acyl-carrier protein] -> 10-methyl-3-oxo-dodecanoyl-ACP + Acyl carrier protein + CO2 | cytosol | - | EC042_RS06115 and EC042_RS06135 | -
10-methyl-3-oxo-dodecanoyl-ACPNADP+ oxidoreductase | 10-methyl-3-oxo-dodecanoyl-ACP + H+ + NADPH <-> 10-methyl-3-hydroxy-dodecanoyl-ACP + NADP+ | cytosol | - | EC042_RS06125 | -
10-methyl-3-hydroxy-dodecanoyl-ACP hydro-lyase | 10-methyl-3-hydroxy-dodecanoyl-ACP -> 10-methyl-trans-dodec-2-enoyl-ACP + H2O | cytosol | - | - | -
10-methyl-trans-dodec-2-enoyl-ACPNAD+ oxidoreductase (A-specific) | 10-methyl-trans-dodec-2-enoyl-ACP + H+ + NADH -> 10-methyl-dodecanoyl-ACP + NAD+ | cytosol | - | EC042_RS07470 | -
10-methyl-dodecanoyl-ACPmalonyl-[acyl-carrier-protein] C-acyltransferase (decarboxylating) | 10-methyl-dodecanoyl-ACP + H+ + Malonyl-[acyl-carrier protein] -> 12-methyl-3-oxo-tetra-decanoyl-ACP + Acyl carrier protein + CO2 | cytosol | - | EC042_RS06115 and EC042_RS06135 | -
12-methyl-3-oxo-tetra-decanoyl-ACPNADP+ oxidoreductase | 12-methyl-3-oxo-tetra-decanoyl-ACP + H+ + NADPH <-> 12-methyl-3-hydroxy-tetra-decanoyl-ACP + NADP+ | cytosol | - | EC042_RS06125 | -
12-methyl-3-hydroxy-tetra-decanoyl-ACP hydro-lyase | 12-methyl-3-hydroxy-tetra-decanoyl-ACP -> 12-methyl-trans-tetra-dec-2-enoyl-ACP + H2O | cytosol | - | - | -
12-methyl-trans-tetra-dec-2-enoyl-ACPNAD+ oxidoreductase (A-specific) | 12-methyl-trans-tetra-dec-2-enoyl-ACP + H+ + NADH -> 12-methyl-tetra-decanoyl-ACP + NAD+ | cytosol | - | EC042_RS07470 | -
12-methyl-tetra-decanoyl-ACPmalonyl-[acyl-carrier-protein] C-acyltransferase (decarboxylating) | 12-methyl-tetra-decanoyl-ACP + H+ + Malonyl-[acyl-carrier protein] -> 14-methyl-3-oxo-hexa-decanoyl-ACP + Acyl carrier protein + CO2 | cytosol | - | EC042_RS06115 and EC042_RS06135 | -
14-methyl-3-oxo-hexa-decanoyl-ACPNADP+ oxidoreductase | 14-methyl-3-oxo-hexa-decanoyl-ACP + H+ + NADPH <-> 14-methyl-3-hydroxy-hexa-decanoyl-ACP + NADP+ | cytosol | - | EC042_RS06125 | -
14-methyl-3-hydroxy-hexa-decanoyl-ACP hydro-lyase | 14-methyl-3-hydroxy-hexa-decanoyl-ACP -> 14-methyl-trans-hexa-dec-2-enoyl-ACP + H2O | cytosol | - | - | -
14-methyl-trans-hexa-dec-2-enoyl-ACPNAD+ oxidoreductase (A-specific) | 14-methyl-trans-hexa-dec-2-enoyl-ACP + H+ + NADH -> 14-methyl-hexa-decanoyl-ACP + NAD+ | cytosol | - | EC042_RS07470 | -
2-Methylprop-2-enoyl-CoA (2-Methylbut-2-enoyl-CoA) | 2-methylcrotonoyl-CoA(4-) + H2O <-> (2S,3S)-3-hydroxy-2-methylbutanoyl-CoA(4-) | cytosol | - | EC042_RS22490 or EC042_RS13800 | -
Fatty-acid--CoA ligase (ANTEISO15) | ATP-energy + CoA + Fatty acid (Anteiso-C15:0) <-> Fa4coa,Anteiso-C15:0 CoA Anteisopentadecanoyl-CoA + AMP + Diphosphate | cytosol | - | WP_001295492.1 or EC042_RS10460 | -
Fatty-acid--CoA ligase (ANTEISO17) | ATP-energy + CoA + Fatty acid (Anteiso-C17:0) <-> Fa12coa,Anteiso-C17:0 CoA Anteisoheptadecanoyl-CoA + AMP + Diphosphate | cytosol | - | EC042_RS10460 or WP_001295492.1 | -
Fatty-acid--CoA ligase (ISO14) | ATP-energy + CoA + Fatty acid (Iso-C14:0) <-> AMP + Fa1coa,Iso-C14:0 CoA Isotetradecanoyl-CoA + Diphosphate | cytosol | - | WP_001295492.1 or EC042_RS10460 | -
Fatty-acid--CoA ligase (ISO15) | ATP-energy + CoA + Fatty acid (Iso-C15:0) <-> AMP + Fa3coa,Iso-C15:0 CoA Isopentadecanoyl-CoA + Diphosphate | cytosol | - | WP_001295492.1 or EC042_RS10460 | -
Fatty-acid--CoA ligase (ISO16) | ATP-energy + CoA + Fatty acid (iso-C16:0) <-> AMP + Fa6coa,Iso-C16:0 CoA Isohexadecanoyl-CoA + Diphosphate | cytosol | - | EC042_RS10460 or WP_001295492.1 | -
Fatty-acid--CoA ligase (ISO17) | ATP-energy + CoA + Fatty acid (Iso-C17:0) <-> AMP + Fa11coa, Iso-C17:0 CoA Isoheptadecanoyl-CoA + Diphosphate | cytosol | - | EC042_RS10460 or WP_001295492.1 | -